Reactions with no subsystem in Escherichia coli O44:H18 (strain 042 / EAEC) (part 3 of 6)
Subsystem of Path2Models BMID000000142454, a genome-scale metabolic model of Escherichia coli O44:H18 (strain 042 / EAEC). It holds 937 reactions and 777 genes.

327. MNXR62270_i, EC 2.4.1.227
   H(+) + N-acetylglucosamine--N-acetylmuramyl-(pentapeptide) pyrophosphoryl-decaprenol + UDP ⇌ N-acetylmuramoyl-pentapeptide-diphospho-decaprenol + UDP-N-acetyl-alpha-D-glucosamine(2-)  (intracellular)
   Genes: MetaCyc_GCV7_91_MONOMER

328. MNXR38095_i, EC 2.3.1.129
   UDP-N-acetyl-alpha-D-glucosamine(2-) + an (3R)-3-hydroxymyristoyl-[acp] ⇌ UDP-3-O-[(3R)-3-hydroxytetradecanoyl]-N-acetyl-alpha-D-glucosamine + holo-[acyl-carrier protein]  (intracellular)
   Genes: MetaCyc_GCV7_177_MONOMER

329. MNXR38093_i, EC 2.3.1.191
   H(+) + UDP-2,3-bis(3-hydroxytetradecanoyl)-D-glucosamine(2-) + holo-[acyl-carrier protein] ⇌ UDP-3-O-[(3R)-3-hydroxytetradecanoyl]-D-glucosamine(1-) + an (3R)-3-hydroxymyristoyl-[acp]  (intracellular)
   Genes: MetaCyc_GCV7_175_MONOMER

330. MNXR23879_i, EC 4.2.1.59
   H2O + a trans tetradec-2-enoyl-[acp] ⇌ an (3R)-3-hydroxymyristoyl-[acp]  (intracellular)
   Genes: MetaCyc_GCV7_176_MONOMER

331. MNXR23878_i, EC 1.1.1.100
   H(+) + NADPH + a 3-oxo-myristoyl-[acp] ⇌ NADP(+) + an (3R)-3-hydroxymyristoyl-[acp]  (intracellular)

332. MNXR64058_i, EC 1.1.1.100
   H(+) + a cis,cis-delta5,17-3-oxo-C36:2-[acp] + NADPH ⇌ a cis,cis-delta5,17-3-hydroxyC36:2[acp] + NADP(+)  (intracellular)
   Genes: MetaCyc_GCV7_1169_MONOMER

333. MNXR23874_i, EC 1.1.1.100
   H(+) + NADPH + a 3-oxo-dodecanoyl-[acp] ⇌ a (R)-3-hydroxydodecanoyl-[acp] + NADP(+)  (intracellular)

334. MNXR23875_i, EC 4.2.1.59
   H2O + a trans dodec-2-enoyl-[acp] ⇌ a (R)-3-hydroxydodecanoyl-[acp]  (intracellular)

335. MNXR64075_i, EC 1.1.1.100
   H(+) + a cis,cis-delta11,23-3-oxo-C42:2-[acp] + NADPH ⇌ a cis,cis-delta11,23-3-hydroxyC42:2-[acp] + NADP(+)  (intracellular)
   Genes: MetaCyc_GCV7_1169_MONOMER

336. MNXR23861_i, EC 1.1.1.100
   H(+) + NADPH + an acetoacetyl-[acp] ⇌ NADP(+) + a (R)-3-hydroxybutanoyl-[acp]  (intracellular)
   Genes: MetaCyc_GCV7_1169_MONOMER

337. MNXR20006_i, EC 4.2.1.59
   H2O + a crotonyl-[acp] ⇌ a (R)-3-hydroxybutanoyl-[acp]  (intracellular)

338. MNXR23894_i
   H(+) + a cis-vaccen-2-enoyl-[acp] + NADPH ⇌ a cis-vaccenoyl-[acp] + NADP(+)  (intracellular)

339. MNXR37890_i, EC 3.1.2.14
   H(+) + cis-vaccenate + holo-[acyl-carrier protein] ⇌ a cis-vaccenoyl-[acp] + H2O  (intracellular)

340. MNXR64086_i, EC 1.1.1.100
   H(+) + a cis-delta17-3-oxo-C36:1-[acp] + NADPH ⇌ a cis-delta17-3-hydroxyC36:1-[acp] + NADP(+)  (intracellular)

341. MNXR21506_i, EC 1.1.1.100
   H(+) + a 3-oxo-glutaryl-[acp] methyl ester + NADPH ⇌ a 3R-hydroxyglutaryl-[acp] methyl ester + NADP(+)  (intracellular)

342. MNXR21507_i, EC 4.2.1.59
   a 3R-hydroxyglutaryl-[acp] methyl ester ⇌ an enoylglutaryl-[acp] methyl ester + H2O  (intracellular)

343. MNXR21508_i, EC 1.3.1.10
   H(+) + an enoylglutaryl-[acp] methyl ester + NADPH ⇌ a glutaryl-[acp] methyl ester + NADP(+)  (intracellular)

344. MNXR37413_i, EC 2.3.1.41
   a 3-oxo-pimelyl-[acp] methyl ester + CO(2) + holo-[acyl-carrier protein] ⇌ a glutaryl-[acp] methyl ester + a malonyl-[acp]  (intracellular)
   Genes: MetaCyc_GCV7_1167_MONOMER or MetaCyc_GCV7_1171_MONOMER or MetaCyc_GCV7_2588_MONOMER

345. MNXR64047_i, EC 2.3.1.41
   a cis-delta13-C32:1-[acp] + a malonyl-[acp] ⇌ a cis-delta15-3-oxo-C34:1-[acp] + CO(2) + holo-[acyl-carrier protein]  (intracellular)
   Genes: MetaCyc_GCV7_1167_MONOMER or MetaCyc_GCV7_1171_MONOMER or MetaCyc_GCV7_2588_MONOMER

346. MNXR64051_i, EC 1.1.1.100
   H(+) + a cis-delta15-3-oxo-C34:1-[acp] + NADPH ⇌ a cis-delta15-3-hydroxyC34:1-[acp] + NADP(+)  (intracellular)

347. MNXR23864_i, EC 1.1.1.100
   H(+) + NADPH + a 3-oxo-hexanoyl-[acp] ⇌ an (R)-3-hydroxyhexanoyl-[acp] + NADP(+)  (intracellular)

348. MNXR23865_i, EC 4.2.1.59
   H2O + a trans hex-2-enoyl-[acp] ⇌ an (R)-3-hydroxyhexanoyl-[acp]  (intracellular)

349. MNXR64056_i, EC 1.1.1.100
   H(+) + a cis,cis-delta7,25-3-oxo-C44:2-[acp] + NADPH ⇌ a cis,cis-delta7,25-3-hydroxyC44:2-[acp] + NADP(+)  (intracellular)
   Genes: MetaCyc_GCV7_1169_MONOMER

350. MNXR62095_i, EC 1.1.1.-
   H(+) + NADPH + L-sorbose 1-phosphate ⇌ NADP(+) + D-sorbitol-6-phosphate  (intracellular)
   Genes: MetaCyc_GCV7_4454_MONOMER

351. MNXR64080_i, EC 1.1.1.100
   H(+) + a cis-delta5-3-oxo-C24:1-[acp] + NADPH ⇌ a cis-delta5-3-hydroxyC24:1-[acp] + NADP(+)  (intracellular)

352. MNXR23932_i, EC 1.1.1.100
   H(+) + a 3-oxo-stearoyl-[acp] + NADPH ⇌ a (R)-3-hydroxystearoyl-[acp] + NADP(+)  (intracellular)

353. MNXR23933_i, EC 4.2.1.59
   a trans-octadec-2-enoyl-[acp] + H2O ⇌ a (R)-3-hydroxystearoyl-[acp]  (intracellular)

354. MNXR64017_i, EC 1.1.1.100
   H(+) + a cis,cis-delta15,33-3-oxo-C52:2-[acp] + NADPH ⇌ a cis,cis-delta15,33-3-hydroxy C52:2-[acp] + NADP(+)  (intracellular)
   Genes: MetaCyc_GCV7_1169_MONOMER

355. MNXR64024_i, EC 1.1.1.100
   H(+) + a cis,cis-delta5,23-3-oxo-C42:2-[acp] + NADPH ⇌ a cis,cis-delta5,23-3-hydroxyC42:2-[acp] + NADP(+)  (intracellular)
   Genes: MetaCyc_GCV7_1169_MONOMER

356. MNXR64040_i, EC 1.1.1.100
   H(+) + a cis,cis-delta7,19-3-oxo-C38:2-[acp] + NADPH ⇌ a cis,cis-delta7,19-3-hydroxyC38:2-[acp] + NADP(+)  (intracellular)
   Genes: MetaCyc_GCV7_1169_MONOMER

357. MNXR64074_i, EC 1.1.1.100
   H(+) + a cis,cis-delta21,39-3-oxo-C58:2-[acp] + NADPH ⇌ a cis,cis-delta21,39-3-hydroxyC58:2-[acp] + NADP(+)  (intracellular)
   Genes: MetaCyc_GCV7_1169_MONOMER

358. MNXR64085_i, EC 1.1.1.100
   H(+) + a cis,cis-delta11,29-3-oxo-C48:2-[acp] + NADPH ⇌ a cis,cis-delta11,29-3-hydroxy C48:2-[acp] + NADP(+)  (intracellular)
   Genes: MetaCyc_GCV7_1169_MONOMER

359. MNXR64091_i, EC 1.1.1.100
   H(+) + a cis,cis-delta19,31-3-oxo-C50:2-[acp] + NADPH ⇌ a cis,cis-delta19,31-3-hydroxyC50:2-[acp] + NADP(+)  (intracellular)
   Genes: MetaCyc_GCV7_1169_MONOMER

360. MNXR23892_i, EC 1.1.1.100
   H(+) + a 3-oxo-cis-vaccenoyl-[acp] + NADPH ⇌ a (R)-3-hydroxy-cis-vaccenoyl-[acp] + NADP(+)  (intracellular)

361. MNXR23893_i, EC 4.2.1.59
   a (R)-3-hydroxy-cis-vaccenoyl-[acp] ⇌ a cis-vaccen-2-enoyl-[acp] + H2O  (intracellular)

362. MNXR64031_i, EC 1.1.1.100
   H(+) + a cis,cis-delta13,25-3-oxo-C44:2-[acp] + NADPH ⇌ a cis,cis-delta13,25-3-hydroxyC44:2-[acp] + NADP(+)  (intracellular)
   Genes: MetaCyc_GCV7_1169_MONOMER

363. MNXR64012_i, EC 1.1.1.100
   H(+) + a cis-delta19-3-oxo-C38:1-[acp] + NADPH ⇌ a cis-delta19-3-hydroxyC38:1-[acp] + NADP(+)  (intracellular)

364. MNXR64043_i, EC 1.1.1.100
   H(+) + a cis-delta21-3-oxo-C40:1-[acp] + NADPH ⇌ a cis-delta21-3-hydroxyC40:1-[acp] + NADP(+)  (intracellular)

365. MNXR64021_i, EC 1.1.1.100
   H(+) + a cis-delta11-3-oxo-C30:1-[acp] + NADPH ⇌ a cis-delta11-3-hydroxyC30:1-[acp] + NADP(+)  (intracellular)

366. MNXR64035_i, EC 1.1.1.100
   H(+) + a cis-delta9-3-oxo-C28:1-[acp] + NADPH ⇌ a cis-delta9-3-hydroxyC28:1-[acp] + NADP(+)  (intracellular)

367. MNXR64079_i, EC 1.1.1.100
   H(+) + a cis,cis-delta17,29-3-oxo-C48:2-[acp] + NADPH ⇌ a cis,cis-delta17,29-3-hydroxyC48:2-[acp] + NADP(+)  (intracellular)
   Genes: MetaCyc_GCV7_1169_MONOMER

368. MNXR23888_i, EC 1.1.1.100
   H(+) + a 3-oxo-petroslinoyl-[acp] + NADPH ⇌ a (R)-3-hydroxypetroselinoyl-[acp] + NADP(+)  (intracellular)

369. MNXR62733_i, EC 1.1.1.100
   H(+) + NADPH + 3-oxo-eicosatrienoyl-CoA ⇌ NADP(+) + 3-hydroxy-eicosatrienoyl-CoA  (intracellular)
   Genes: MetaCyc_GCV7_1169_MONOMER

370. MNXR64059_i, EC 1.1.1.100
   H(+) + a cis,cis-delta19,37-3-oxo-C56:2-[acp] + NADPH ⇌ a cis,cis-delta19,37-3-hydroxy-C56:2-[acp] + NADP(+)  (intracellular)
   Genes: MetaCyc_GCV7_1169_MONOMER

371. MNXR64065_i, EC 1.1.1.100
   H(+) + a cis,cis-delta15,27-3-oxo-C46:2-[acp] + NADPH ⇌ a cis,cis-delta15,27-3-hydroxyC46:2-[acp] + NADP(+)  (intracellular)
   Genes: MetaCyc_GCV7_1169_MONOMER

372. MNXR64073_i, EC 1.1.1.100
   H(+) + a cis,cis-delta9,27-3-oxo-C46:2-[acp] + NADPH ⇌ a cis,cis-delta9,27-3-hydroxyC46:2-[acp] + NADP(+)  (intracellular)
   Genes: MetaCyc_GCV7_1169_MONOMER

373. MNXR20969_i, EC 1.1.1.100
   H(+) + a 3-oxo-cis-Δ9-hexadecenoyl-[acp] + NADPH ⇌ a 3R-hydroxy cis Δ9-hexadecenoyl-[acp] + NADP(+)  (intracellular)

374. MNXR20970_i, EC 4.2.1.59
   a 3R-hydroxy cis Δ9-hexadecenoyl-[acp] ⇌ a trans-Δ3-cis-Δ9-hexadecenoyl-[acp] + H2O  (intracellular)

375. MNXR64052_i, EC 1.1.1.100
   H(+) + a cis-delta7-3-oxo-C26:1-[acp] + NADPH ⇌ a cis-delta7-3-hydroxyC26:1-[acp] + NADP(+)  (intracellular)

376. MNXR62742_i, EC 1.1.1.100
   H(+) + NADPH + a 3-oxo-docosapentaenoyl [acp] ⇌ NADP(+) + 3R-hydroxy-docosapentaenoyl [acp]  (intracellular)

377. MNXR64011_i, EC 1.1.1.100
   H(+) + a cis,cis-delta13,31-3-oxo-C50:2-[acp] + NADPH ⇌ a cis,cis-delta13,31-3-hydroxy C50:2-[acp] + NADP(+)  (intracellular)
   Genes: MetaCyc_GCV7_1169_MONOMER

378. reduced-riboflavin:NADP+ oxidoreductase, EC 1.5.1.30, 1.5.1.41
   2 H(+) + riboflavin + NADPH ⇌ H(+) + reduced riboflavin + NADP(+)  (intracellular)
   Genes: MetaCyc_GCV7_1091_MONOMER or MetaCyc_GCV7_4115_MONOMER or MetaCyc_GCV7_4279_MONOMER

379. RXN-14050
   1-pyrroline-3-hydroxy-5-carboxylate + NADP(+) + 2 H2O ⇌ NADPH + H(+) + 4-hydroxy-L-glutamate: C5H8NO5  (intracellular)
   Genes: MetaCyc_GCV7_1098_MONOMER

380. Hg:NADP+ oxidoreductase, EC 1.16.1.1
   H(+) + mercury(0) + NADP(+) ⇌ Hg(2+) + NADPH  (intracellular)
   Genes: MetaCyc_GCV7_4149_MONOMER

381. RXN-14023
   glycolaldehyde + H(+) + NADPH ⇌ ethylene glycol + NADP(+)  (intracellular)
   Genes: MetaCyc_GCV7_1668_MONOMER or MetaCyc_GCV7_3940_MONOMER

382. MNXR62516_i, EC 1.2.1.-
   H(+) + H(+) + apo-4'-lycopenoate + NADPH ⇌ apo-4'-lycopenal + H2O + NADP(+)  (intracellular)
   Genes: MetaCyc_GCV7_1668_MONOMER or MetaCyc_GCV7_3940_MONOMER

383. MNXR37828_i, EC 1.14.13.-
   3 H(+) + NADP(+) + divinyl protochlorophyllide a ⇌ NADPH + 131-oxo-magnesium-protoporphyrin IX 13-monomethyl ester  (intracellular)

384. MNXR37827_i, EC 1.14.13.-
   3 H(+) + NADP(+) + 131-oxo-magnesium-protoporphyrin IX 13-monomethyl ester ⇌ NADPH + 131-hydroxy-magnesium-protoporphyrin IX 13-monomethyl ester  (intracellular)

385. MNXR52397_i, EC 1.14.13.-
   H2O + NADPH + magnesium-protoporphyrin IX 13-monomethyl ester ⇌ 3 H(+) + NADP(+) + 131-hydroxy-magnesium-protoporphyrin IX 13-monomethyl ester  (intracellular)

386. 5,6,7,8-tetrahydropteridine:NADP+ oxidoreductase, EC 1.5.1.34
   H(+) + 6,7-dihydropteridine + NADPH ⇌ 5,6,7,8-tetrahydropteridine + NADP(+)  (intracellular)
   Genes: MetaCyc_GCV7_952_MONOMER or MetaCyc_GCV7_610_MONOMER

387. MNXR32099_i, EC 1.3.1.54
   H(+) + NADPH + precorrin-6A ⇌ NADP(+) + precorrin-6B  (intracellular)

388. MNXR1262_i
   H(+) + cobalt-precorrin-6A + NADPH ⇌ cobalt-precorrin-6B + NADP(+)  (intracellular)

389. MNXR17541_i, EC 2.1.1.-
   H(+) + S-adenosyl-L-homocysteine + cobalt-precorrin-7 ⇌ S-adenosyl-L-methionine + cobalt-precorrin-6B  (intracellular)

390. MNXR21608_i, EC 2.1.1.182
   N6-dimethyladenine1518/N6-dimethyladenine1519in 16S rRNA + 4 S-adenosyl-L-homocysteine ⇌ adenine1518/adenine1519 in 16S rRNA + 4 S-adenosyl-L-methionine  (intracellular)
   Genes: MetaCyc_GCV7_55_MONOMER

391. MNXR61903_i, EC 2.1.1.80
   S-adenosyl-L-methionine + peptidyl-glutamate ⇌ a protein-L-glutamate--O5-methyl-ester + S-adenosyl-L-homocysteine  (intracellular)
   Genes: MetaCyc_GCV7_2063_MONOMER

392. S-Adenosyl-L-methionine:unsaturated-phospholipid methyltransferase (cyclizing), EC 2.1.1.79
   H(+) + S-adenosyl-L-homocysteine + a phospholipid cyclopropane fatty acid ⇌ a phospholipid olefinic fatty acid + S-adenosyl-L-methionine  (intracellular)
   Genes: MetaCyc_GCV7_1842_MONOMER

393. MNXR56999_i, EC 2.1.1.34
   H(+) + a 2'-O-methylguanosine18 in tRNA + S-adenosyl-L-homocysteine ⇌ S-adenosyl-L-methionine + a guanosine18 in tRNA  (intracellular)
   Genes: MetaCyc_GCV7_4029_MONOMER

394. S-adenosyl-L-methionine:fluoride adenosyltransferase, EC 2.5.1.63
   5'-deoxy-5'-fluoroadenosine + L-methionine zwitterion ⇌ S-adenosyl-L-methionine + fluoride  (intracellular)

395. S-adenosyl-L-methionine:tRNA 5-methylaminomethyl-2-thiouridine methyltransferase, EC 2.1.1.61
   H(+) + S-adenosyl-L-homocysteine + tRNA containing 5-methylaminomethyl-2-thiouridylate ⇌ S-adenosyl-L-methionine + a tRNA containing 5-aminomethyl-2-thiouridine  (intracellular)
   Genes: MetaCyc_GCV7_1210_MONOMER

396. MNXR62408_i, EC 2.1.1.185
   H(+) + 2-O-methylguanosine2251 in 23S rRNA + S-adenosyl-L-homocysteine ⇌ guanosine2251 in 23S rRNA + S-adenosyl-L-methionine  (intracellular)
   Genes: MetaCyc_GCV7_4720_MONOMER

397. MNXR49698_i, EC 2.1.1.-
   S-adenosyl-L-homocysteine + a methylated methyl acceptor ⇌ S-adenosyl-L-methionine + a demethylated methyl acceptor  (intracellular)

398. MNXR64212_i, EC 2.1.1.35
   H(+) + S-adenosyl-L-homocysteine + a tRNA containing 5-methyluridine54 ⇌ S-adenosyl-L-methionine + a tRNA uridine54  (intracellular)
   Genes: MetaCyc_GCV7_4399_MONOMER

399. MNXR710_i, EC 2.1.1.163
   H(+) + S-adenosyl-L-homocysteine + menaquinol-8 ⇌ S-adenosyl-L-methionine + 2-demethylmenaquinol-8  (intracellular)
   Genes: MetaCyc_GCV7_4270_MONOMER

400. MNXR55224_i, EC 2.5.1.74
   H(+) + 1,4-dihydroxy-2-naphthoate + all-trans-Octaprenyl diphosphate ⇌ diphosphate(3-) + CO(2) + 2-demethylmenaquinol-8  (intracellular)
   Genes: MetaCyc_GCV7_4363_MONOMER

401. MNXR19607_i, EC 1.2.4.2
   2 H(+) + a [2-oxoglutarate dehydrogenase E2 protein] N6-lipoyl-L-lysine + 2-oxoglutarate ⇌ a [2-oxoglutarate dehydrogenase E2 protein] N6-S-succinyldihydrolipoyl-L-lysine + CO(2)  (intracellular)
   Genes: MetaCyc_GCV7_1931_MONOMER or MetaCyc_GCV7_2906_MONOMER or MetaCyc_GCV7_3030_MONOMER or MetaCyc_GCV7_745_MONOMER

402. MNXR63852_i, EC 2.3.1.61
   H(+) + a [2-oxoglutarate dehydrogenase E2 protein] N6-dihydrolipoyl-L-lysine + succinyl-CoA ⇌ CoA + a [2-oxoglutarate dehydrogenase E2 protein] N6-S-succinyldihydrolipoyl-L-lysine  (intracellular)
   Genes: MetaCyc_GCV7_746_MONOMER

403. MNXR62231_i
   2-Hydroxymuconate semialdehyde + CO(2) ⇌ H(+) + H(+) + 2-hydroxy-5-carboxymuconate-6-semialdehyde  (intracellular)

404. MNXR21085_i
   H(+) + 2-hydroxy-5-carboxymuconate-6-semialdehyde ⇌ 3,4-dihydroxybenzoate + dioxygen  (intracellular)

405. MNXR37261_i, EC 1.14.13.83
   H2O + NAD(+) + precorrin-3B ⇌ H(+) + NADH(2-) + precorrin-3A(7-) + dioxygen  (intracellular)

406. MNXR23952_i, EC 1.3.1.9
   H(+) + NADH(2-) + a trans dodec-2-enoyl-[acp] ⇌ a dodecanoyl-[acp] + NAD(+)  (intracellular)
   Genes: MetaCyc_GCV7_1427_MONOMER

407. MNXR37884_i, EC 2.3.1.41
   CO(2) + a 3-oxo-myristoyl-[acp] + holo-[acyl-carrier protein] ⇌ a dodecanoyl-[acp] + a malonyl-[acp]  (intracellular)
   Genes: MetaCyc_GCV7_1167_MONOMER or MetaCyc_GCV7_1171_MONOMER or MetaCyc_GCV7_2588_MONOMER

408. MNXR64038_i, EC 2.3.1.41
   a cis-docos-3-enoyl-[acp] + a malonyl-[acp] ⇌ a cis-delta5-3-oxo-C24:1-[acp] + CO(2) + holo-[acyl-carrier protein]  (intracellular)
   Genes: MetaCyc_GCV7_1167_MONOMER or MetaCyc_GCV7_1171_MONOMER or MetaCyc_GCV7_2588_MONOMER

409. MNXR37887_i, EC 3.1.2.14
   H2O + a palmitoyl-[acp] ⇌ H(+) + palmitate + holo-[acyl-carrier protein]  (intracellular)

410. MNXR63775_i, EC 3.1.2.14
   H2O + a stearoyl-[acp] ⇌ H(+) + stearate + holo-[acyl-carrier protein]  (intracellular)

411. MNXR38007_i, EC 2.3.1.51
   1-palmitoyl-sn-glycerol 3-phosphate + a palmitoyl-[acp] ⇌ dipalmitoyl phosphatidate + holo-[acyl-carrier protein]  (intracellular)
   Genes: MetaCyc_GCV7_3344_MONOMER

412. MNXR37881_i, EC 2.3.1.41
   CO(2) + a 3-oxo-octanoyl-[acp] + holo-[acyl-carrier protein] ⇌ a malonyl-[acp] + a hexanoyl-[acp]  (intracellular)
   Genes: MetaCyc_GCV7_1167_MONOMER or MetaCyc_GCV7_1171_MONOMER or MetaCyc_GCV7_2588_MONOMER

413. MNXR24531_i, EC 2.3.1.41
   CoA + CO(2) + a 3-oxo-behenoyl-[acp] ⇌ icosanoyl-CoA(4-) + a malonyl-[acp]  (intracellular)
   Genes: MetaCyc_GCV7_3794_MONOMER or MetaCyc_GCV7_3797_MONOMER or MetaCyc_GCV7_1167_MONOMER or MetaCyc_GCV7_1171_MONOMER or MetaCyc_GCV7_2588_MONOMER

414. MNXR37883_i, EC 2.3.1.41
   CO(2) + a 3-oxo-dodecanoyl-[acp] + holo-[acyl-carrier protein] ⇌ a decanoyl-[acp] + a malonyl-[acp]  (intracellular)

415. MNXR23951_i, EC 1.3.1.9
   H(+) + NADH(2-) + a trans-Δ2-decenoyl-[acp] ⇌ a decanoyl-[acp] + NAD(+)  (intracellular)

416. MNXR63795_i, EC 2.3.1.41
   H(+) + a decanoyl-[acp] + malonyl-CoA ⇌ CoA + CO(2) + a 3-oxo-dodecanoyl-[acp]  (intracellular)
   Genes: MetaCyc_GCV7_3794_MONOMER or MetaCyc_GCV7_3797_MONOMER or MetaCyc_GCV7_1167_MONOMER or MetaCyc_GCV7_1171_MONOMER or MetaCyc_GCV7_2588_MONOMER

417. RXN-13824
   precorrin-6B + S-adenosyl-L-methionine ⇌ precorrin-7: C44H52N4O14 + S-adenosyl-L-homocysteine + CO(2) + 3 H(+)  (intracellular)

418. S-adenosyl-L-methionine:uroporphyrinogen-III C-methyltransferase, EC 2.1.1.107
   H(+) + S-adenosyl-L-homocysteine + precorrin-1(8-) ⇌ S-adenosyl-L-methionine + uroporphyrinogen III(8-)  (intracellular)
   Genes: MetaCyc_GCV7_4235_MONOMER

419. MNXR6043_i, EC 2.1.1.107
   S-adenosyl-L-homocysteine + precorrin-2(7-) ⇌ S-adenosyl-L-methionine + precorrin-1(8-)  (intracellular)
   Genes: MetaCyc_GCV7_4235_MONOMER

420. MNXR5286_i, EC 2.1.1.107
   H(+) + 2 S-adenosyl-L-homocysteine + precorrin-2(7-) ⇌ 2 S-adenosyl-L-methionine + uroporphyrinogen III(8-)  (intracellular)
   Genes: MetaCyc_GCV7_4235_MONOMER

421. R02961, EC 2.1.1.72
   H(+) + DNA-6-Methyl-Amino-Purines + S-adenosyl-L-homocysteine ⇌ DNA-Adenines + S-adenosyl-L-methionine  (intracellular)
   Genes: MetaCyc_GCV7_3692_MONOMER

422. RXN-13826
   precorrin-7: C44H52N4O14 + S-adenosyl-L-methionine ⇌ precorrin-8X(7-) + S-adenosyl-L-homocysteine + 2 H(+)  (intracellular)

423. MNXR36765_i, EC 2.1.1.131
   2 H(+) + precorrin-4(8-) + S-adenosyl-L-homocysteine ⇌ S-adenosyl-L-methionine + precorrin-3B  (intracellular)

424. MNXR4115_i, EC 2.1.1.130
   H(+) + precorrin-3A(7-) + S-adenosyl-L-homocysteine ⇌ S-adenosyl-L-methionine + precorrin-2(7-)  (intracellular)

425. MNXR61936_i, EC 1.3.1.76
   2 H(+) + NADH(2-) + sirohydrochlorin ⇌ H(+) + precorrin-2(7-) + NAD(+)  (intracellular)
   Genes: MetaCyc_GCV7_3674_MONOMER

426. MNXR63613_i, EC 4.99.1.3
   4 H(+) + cobalt-precorrin-2 ⇌ precorrin-2(7-) + Co(2+)  (intracellular)

427. MNXR23948_i, EC 1.3.1.9
   H(+) + NADH(2-) + a crotonyl-[acp] ⇌ a butyryl-[acp] + NAD(+)  (intracellular)
   Genes: MetaCyc_GCV7_1427_MONOMER

428. MNXR63792_i, EC 2.3.1.41
   H(+) + a butyryl-[acp] + malonyl-CoA ⇌ CoA + CO(2) + a 3-oxo-hexanoyl-[acp]  (intracellular)
   Genes: MetaCyc_GCV7_3794_MONOMER or MetaCyc_GCV7_3797_MONOMER or MetaCyc_GCV7_1167_MONOMER or MetaCyc_GCV7_1171_MONOMER or MetaCyc_GCV7_2588_MONOMER

429. MNXR37880_i, EC 2.3.1.41
   CO(2) + a 3-oxo-hexanoyl-[acp] + holo-[acyl-carrier protein] ⇌ a butyryl-[acp] + a malonyl-[acp]  (intracellular)
   Genes: MetaCyc_GCV7_1167_MONOMER or MetaCyc_GCV7_1171_MONOMER or MetaCyc_GCV7_2588_MONOMER

430. MNXR64018_i, EC 2.3.1.41
   a cis-delta19-C38:1-[acp] + a malonyl-[acp] ⇌ a cis-delta21-3-oxo-C40:1-[acp] + CO(2) + holo-[acyl-carrier protein]  (intracellular)
   Genes: MetaCyc_GCV7_1167_MONOMER or MetaCyc_GCV7_1171_MONOMER or MetaCyc_GCV7_2588_MONOMER

431. RXN3O-1803
   a palmitoyl-[acp] + a malonyl-[acp] ⇌ a 3-oxo-stearoyl-[acp] + CO(2) + holo-[acyl-carrier protein]  (intracellular)

432. MNXR63788_i, EC 2.3.1.41
   H(+) + a palmitoyl-[acp] + malonyl-CoA ⇌ a 3-oxo-stearoyl-[acp] + CoA + CO(2)  (intracellular)
   Genes: MetaCyc_GCV7_3794_MONOMER or MetaCyc_GCV7_3797_MONOMER or MetaCyc_GCV7_1167_MONOMER or MetaCyc_GCV7_1171_MONOMER or MetaCyc_GCV7_2588_MONOMER

433. MNXR9219_i, EC 2.1.1.196
   2 H(+) + S-adenosyl-L-methionine + cobalt-precorrin-7 ⇌ CO(2) + S-adenosyl-L-homocysteine + cobalt-precorrin-8x  (intracellular)

434. MNXR37818_i
   cobalt-precorrin-8x ⇌ cobyrinate  (intracellular)

435. MNXR9218_i, EC 2.1.1.195
   2 H(+) + S-adenosyl-L-homocysteine + cobalt-precorrin-6A ⇌ S-adenosyl-L-methionine + cobalt-precorrin-5B  (intracellular)

436. MNXR9226_i, EC 3.7.1.12
   H2O + cobalt-precorrin-5A ⇌ H(+) + cobalt-precorrin-5B + acetaldehyde  (intracellular)

437. MNXR1047_i, EC 1.11.1.6
   2 H2O + acetaldehyde ⇌ hydrogen peroxide + ethanol  (intracellular)
   Genes: MetaCyc_GCV7_1910_MONOMER or MetaCyc_GCV7_4377_MONOMER

438. MNXR23435_i, EC 3.1.3.1
   ethanol + phosphate ⇌ ethyl phosphate(2-) + H2O  (intracellular)

439. fluoroacetaldehyde:L-threonine aldehydetransferase, EC 2.2.1.8
   4-fluoro-L-threonine zwitterion + acetaldehyde ⇌ L-threonine zwitterion + fluoroacetaldehyde  (intracellular)

440. fluoroacetaldehyde:NAD+ oxidoreductase, EC 1.2.1.69
   H2O + fluoroacetaldehyde + NAD(+) ⇌ 2 H(+) + NADH(2-) + fluoroacetate  (intracellular)

441. MNXR23954_i, EC 1.3.1.9
   H(+) + NADH(2-) + a trans hexadecenoyl-[acp] ⇌ a palmitoyl-[acp] + NAD(+)  (intracellular)

442. MNXR22689_i, EC 1.1.1.1
   H(+) + NADH(2-) + 3-indoleglycolaldehyde ⇌ NAD(+) + indole-3-glycol  (intracellular)
   Genes: MetaCyc_GCV7_3338_MONOMER or MetaCyc_GCV7_400_MONOMER or MetaCyc_GCV7_1622_MONOMER or MetaCyc_GCV7_3942_MONOMER

443. acyl-[acyl-carrier-protein]:NAD+ oxidoreductase, EC 1.3.1.9
   H(+) + NADH(2-) + a trans-2-enoyl-[acyl-carrier protein] ⇌ NAD(+) + acyl-[acyl-carrier protein]  (intracellular)
   Genes: MetaCyc_GCV7_1427_MONOMER

444. RXN-13835
   acyl-[acyl-carrier protein] + a reduced flavodoxin + dioxygen ⇌ a 7-hydroxy-long-chain acyl-[acp]: + an oxidized flavodoxin + H2O  (intracellular)

445. RXN-13991
   a 7,8-dihydroxy-long-chain acyl-[acp]: + dioxygen + a reduced flavodoxin ⇌ 7-oxoheptanoyl-[acyl-carrier-protein]: + an n-alkanal + 2 H2O + an oxidized flavodoxin  (intracellular)

446. RXN-13834
   acyl-[acyl-carrier protein] + 2 a reduced flavodoxin + 3 dioxygen ⇌ a pimelyl-[acp] + an n-alkanal + 2 an oxidized flavodoxin + 3 H2O + H(+)  (intracellular)

447. RXN-13836
   a 7-hydroxy-long-chain acyl-[acp]: + a reduced flavodoxin + dioxygen ⇌ a 7,8-dihydroxy-long-chain acyl-[acp]: + an oxidized flavodoxin + H2O  (intracellular)

448. MNXR20673_i, EC 1.2.99.-
   H(+) + CoA + pyruvate + an oxidized flavodoxin ⇌ CO(2) + acetyl-CoA(4-) + a reduced flavodoxin  (intracellular)
   Genes: MetaCyc_GCV7_1540_MONOMER

449. MNXR24365_i
   H2O + dATP + an oxidized flavodoxin ⇌ ATP + a reduced flavodoxin  (intracellular)
   Genes: MetaCyc_GCV7_4773_MONOMER

450. MNXR24364_i
   H2O + an oxidized flavodoxin + dUTP(3-) ⇌ UTP (3-) + a reduced flavodoxin  (intracellular)
   Genes: MetaCyc_GCV7_4773_MONOMER

451. MNXR24363_i
   H2O + dCTP(3-) + an oxidized flavodoxin ⇌ a reduced flavodoxin + CTP(3-)  (intracellular)
   Genes: MetaCyc_GCV7_4773_MONOMER

452. MNXR24366_i
   H2O + dGTP(3-) + an oxidized flavodoxin ⇌ a reduced flavodoxin + GTP  (intracellular)
   Genes: MetaCyc_GCV7_4773_MONOMER

453. MNXR63932_i, EC 2.7.7.41
   H(+) + a 1,2-diacylglycerol-3-phosphate + CTP(3-) ⇌ diphosphate(3-) + a CDP-2,3,4-saturated-diacylglycerol  (intracellular)
   Genes: MetaCyc_GCV7_171_MONOMER

454. MNXR63196_i, EC 6.3.4.19
   2 H(+) + diphosphate(3-) + AMP + a [tRNAIle2]-2-lysidine34 ⇌ a [tRNAIle2]-cytidine34 + ATP + L-lysinium(1+)  (intracellular)
   Genes: MetaCyc_GCV7_184_MONOMER

455. MNXR24374_i
   beta-D-glucose 6-phosphate(2-) + L-lysinium(1+) ⇌ fructoselysine-6-phosphate + H2O  (intracellular)
   Genes: MetaCyc_GCV7_3677_MONOMER

456. R08124, EC 2.7.1.-
   H(+) + fructoselysine-6-phosphate + ADP ⇌ fructoselysine + ATP  (intracellular)

457. MNXR24182_i
   fructoselysine ⇌ psicoselysine  (intracellular)
   Genes: MetaCyc_GCV7_3678_MONOMER

458. 8-oxo-dGTP diphosphohydrolase, EC 3.6.1.55
   H(+) + H2O + 8-oxo-dGTP ⇌ 2 H(+) + diphosphate(3-) + 8-oxo-dGMP  (intracellular)
   Genes: MetaCyc_GCV7_100_MONOMER

459. RXN66-480
   phytenate: C20H37O2 + ATP + CoA ⇌ phytenoyl-CoA: C41H68N7O17P3S + AMP + diphosphate(3-)  (intracellular)
   Genes: MetaCyc_GCV7_2822_MONOMER or MetaCyc_GCV7_1983_MONOMER

460. RXN66-484
   pristanate + CoA + ATP ⇌ pristanoyl-CoA + diphosphate(3-) + AMP  (intracellular)
   Genes: MetaCyc_GCV7_1983_MONOMER

461. MNXR2015_i, EC 6.2.1.3
   diphosphate(3-) + AMP + linoleoyl-CoA(4-) ⇌ CoA + linoleate + ATP  (intracellular)
   Genes: MetaCyc_GCV7_2822_MONOMER or MetaCyc_GCV7_1983_MONOMER

462. MNXR22988_i, EC 6.2.1.3
   diphosphate(3-) + AMP + acyl-CoA ⇌ CoA + ATP + oleate  (intracellular)
   Genes: MetaCyc_GCV7_2822_MONOMER or MetaCyc_GCV7_1983_MONOMER

463. MNXR2010_i, EC 6.2.1.3
   diphosphate(3-) + AMP + oleoyl-CoA(4-) ⇌ CoA + ATP + oleate  (intracellular)
   Genes: MetaCyc_GCV7_2822_MONOMER or MetaCyc_GCV7_1983_MONOMER

464. MNXR22237_i, EC 3.1.1.1
   H2O + an all-trans-retinyl ester ⇌ oleate + all-trans-retinol  (intracellular)
   Genes: MetaCyc_GCV7_3717_MONOMER

465. MNXR9934_i, EC 3.5.4.25, 3.6.1.-, 3.6.1.19, 3.6.1.55, 3.6.1.56
   H2O + 8-oxo-GTP ⇌ H(+) + diphosphate(3-) + 8-oxo-GMP  (intracellular)

466. RXN66-483
   a 2-methyl branched 2,3,4-saturated fatty acid: + CoA + ATP ⇌ a 2-methyl branched 2,3,4-saturated fatty acyl-CoA: + diphosphate(3-) + AMP  (intracellular)
   Genes: MetaCyc_GCV7_2822_MONOMER or MetaCyc_GCV7_1983_MONOMER

467. MNXR22341_i, EC 6.2.1.3
   diphosphate(3-) + AMP + 3-[(3aS,4S,7aS)-7a-methyl-1,5-dioxo-octahydro-1H-inden-4-yl]propanoyl-CoA ⇌ CoA + ATP + 9,17-dioxo-1,2,3,4,10,19-hexanorandrostan-5-oate  (intracellular)
   Genes: MetaCyc_GCV7_2822_MONOMER or MetaCyc_GCV7_1983_MONOMER

468. MNXR64141_i, EC 6.2.1.-
   diphosphate(3-) + AMP + a 3-methyl-branched 2,3,4-saturated fatty acyl-CoA ⇌ CoA + ATP + a 3-methyl-branched 2,3,4-saturated fatty acid  (intracellular)
   Genes: MetaCyc_GCV7_2822_MONOMER or MetaCyc_GCV7_1983_MONOMER

469. MNXR55347_i, EC 6.2.1.3
   diphosphate(3-) + AMP + α-linolenoyl-CoA ⇌ CoA + ATP + alpha-linolenate  (intracellular)
   Genes: MetaCyc_GCV7_2822_MONOMER or MetaCyc_GCV7_1983_MONOMER

470. MNXR62670_i, EC 6.2.1.3
   2 H(+) + 3-oxocholest-4-en-26-oate + CoA + ATP ⇌ diphosphate(3-) + AMP + 3-oxocholest-4-en-26-oyl-CoA  (intracellular)
   Genes: MetaCyc_GCV7_2822_MONOMER or MetaCyc_GCV7_1983_MONOMER

471. MNXR62726_i, EC 6.2.1.3
   diphosphate(3-) + AMP + eicosapentaenoyl-CoA ⇌ CoA + all-cis-5,8,11,14,17-icosapentaenoate + ATP  (intracellular)
   Genes: MetaCyc_GCV7_2822_MONOMER or MetaCyc_GCV7_1983_MONOMER

472. MNXR1994_i, EC 6.2.1.3
   caprate + CoA + ATP ⇌ diphosphate(3-) + AMP + decanoyl-CoA  (intracellular)
   Genes: MetaCyc_GCV7_2822_MONOMER or MetaCyc_GCV7_1983_MONOMER

473. MNXR63112_i, EC 1.3.8.7
   an oxidized electron-transfer flavoprotein + decanoyl-CoA ⇌ a reduced electron-transfer flavoprotein + trans-dec-2-enoyl-CoA  (intracellular)
   Genes: MetaCyc_GCV7_244_MONOMER or MetaCyc_GCV7_1875_MONOMER or MetaCyc_GCV7_4730_MONOMER

474. MNXR62459_i, EC 1.3.8.7
   an oxidized electron-transfer flavoprotein + a medium-chain 2,3,4-saturated fatty acyl CoA ⇌ a reduced electron-transfer flavoprotein + a medium-chain trans-2,3-dehydroacyl-CoA  (intracellular)
   Genes: MetaCyc_GCV7_244_MONOMER or MetaCyc_GCV7_1875_MONOMER or MetaCyc_GCV7_4730_MONOMER

475. MNXR61857_i, EC 1.3.8.-
   an oxidized electron-transfer flavoprotein + a 2,3,4-saturated fatty acyl CoA ⇌ a reduced electron-transfer flavoprotein + a trans-2-enoyl-CoA  (intracellular)
   Genes: MetaCyc_GCV7_244_MONOMER or MetaCyc_GCV7_1875_MONOMER or MetaCyc_GCV7_4730_MONOMER

476. MNXR20180_i, EC 1.3.8.1
   crotonoyl-CoA(4-) + a reduced electron-transfer flavoprotein ⇌ an oxidized electron-transfer flavoprotein + butanoyl-CoA  (intracellular)

477. MNXR36760_i, EC 1.3.8.5
   an oxidized electron-transfer flavoprotein + 2-methylbutanoyl-CoA ⇌ a reduced electron-transfer flavoprotein + 2-methylbut-2-enoyl-CoA  (intracellular)

478. MNXR64201_i, EC 4.2.1.17
   H2O + 2-methylbut-2-enoyl-CoA ⇌ 2-methyl-3-hydroxybutyryl-CoA  (intracellular)

479. MNXR61443_i, EC 1.1.1.178
   H(+) + NADH(2-) + 2-methylacetoacetyl-CoA(4-) ⇌ 2-methyl-3-hydroxybutyryl-CoA + NAD(+)  (intracellular)

480. MNXR23934_i, EC 1.3.1.9
   H(+) + NADH(2-) + a trans-octadec-2-enoyl-[acp] ⇌ a stearoyl-[acp] + NAD(+)  (intracellular)

481. 3-Methylbutanol:NAD(P) oxidoreductase, EC 1.1.1.1, 1.1.1.265
   H(+) + NADH(2-) + 3-methylbutanal ⇌ isoamylol + NAD(+)  (intracellular)
   Genes: MetaCyc_GCV7_3338_MONOMER or MetaCyc_GCV7_400_MONOMER or MetaCyc_GCV7_1622_MONOMER or MetaCyc_GCV7_3942_MONOMER

482. MNXR21032_i, EC 1.1.1.1
   H(+) + NADH(2-) + (5-hydroxyindol-3-yl)acetaldehyde ⇌ NAD(+) + 5-hydroxytryptophol  (intracellular)
   Genes: MetaCyc_GCV7_3338_MONOMER or MetaCyc_GCV7_400_MONOMER or MetaCyc_GCV7_1622_MONOMER or MetaCyc_GCV7_3942_MONOMER

483. MNXR21100_i, EC 1.1.1.1
   H(+) + NADH(2-) + 3-methoxy-4-hydroxyphenylglycolaldehyde ⇌ 3-methoxy-4-hydroxyphenylglycol + NAD(+)  (intracellular)
   Genes: MetaCyc_GCV7_3338_MONOMER or MetaCyc_GCV7_400_MONOMER or MetaCyc_GCV7_1622_MONOMER or MetaCyc_GCV7_3942_MONOMER

484. Secondary_alcohol:NAD+ oxidoreductase, EC 1.1.1.1, 1.1.1.-
   H(+) + NADH(2-) + ketone ⇌ a secondary alcohol + NAD(+)  (intracellular)
   Genes: MetaCyc_GCV7_3338_MONOMER or MetaCyc_GCV7_400_MONOMER or MetaCyc_GCV7_1622_MONOMER or MetaCyc_GCV7_3942_MONOMER

485. RXN66-478
   phytol + NAD(+) ⇌ phytenal: C20H38O + NADH(2-) + H(+)  (intracellular)
   Genes: MetaCyc_GCV7_3338_MONOMER or MetaCyc_GCV7_400_MONOMER or MetaCyc_GCV7_1622_MONOMER or MetaCyc_GCV7_3942_MONOMER

486. MNXR22914_i, EC 1.1.1.1
   H(+) + NADH(2-) + 3-methylthiopropanal ⇌ 3-methylthiopropanol + NAD(+)  (intracellular)
   Genes: MetaCyc_GCV7_3338_MONOMER or MetaCyc_GCV7_400_MONOMER or MetaCyc_GCV7_1622_MONOMER or MetaCyc_GCV7_3942_MONOMER

487. MNXR63156_i, EC 1.2.1.10
   H(+) + NADH(2-) + isobutyryl-CoA ⇌ CoA + isobutyraldehyde + NAD(+)  (intracellular)
   Genes: MetaCyc_GCV7_395_MONOMER or MetaCyc_GCV7_1303_MONOMER

488. MNXR37188_i, EC 1.1.1.57
   H(+) + NADH(2-) + keto-D-fructuronate ⇌ D-mannonate + NAD(+)  (intracellular)
   Genes: MetaCyc_GCV7_4881_MONOMER

489. MNXR64215_i, EC 1.1.1.-
   H2O + 2 NAD(+) + UDP-N-acetyl-alpha-D-mannosamine ⇌ 3 H(+) + 2 NADH(2-) + UDP-N-acetyl-beta-D-mannosaminouronate  (intracellular)
   Genes: MetaCyc_GCV7_4217_MONOMER

490. MNXR56888_i, EC 2.4.1.180
   H(+) + UDP + beta-D-ManNAcA-(1->4)-alpha-D-GlcNAc-1-diphospho-ditrans,octacis-undecaprenol ⇌ N-acetyl-D-glucosaminyldiphospho-ditrans,octacis-undecaprenol + UDP-N-acetyl-beta-D-mannosaminouronate  (intracellular)
   Genes: MetaCyc_GCV7_4225_MONOMER

491. MNXR23091_i, EC 1.2.1.-
   2 H2O + L-1-piperideine-6-carboxylate + NAD(+) ⇌ H(+) + NADH(2-) + L-2-aminoadipate  (intracellular)

492. MNXR20704_i, EC 1.2.1.3
   H2O + octanal + NAD(+) ⇌ 2 H(+) + NADH(2-) + octanoate  (intracellular)
   Genes: MetaCyc_GCV7_1668_MONOMER or MetaCyc_GCV7_3940_MONOMER

493. RXN-13909
   q-10-formyldihydrofolate: C20H19N7O7 + NADH(2-) + H(+) ⇌ 10-formyltetrahydrofolate(2-) + NAD(+)  (intracellular)
   Genes: MetaCyc_GCV7_610_MONOMER